One subsystem of KBase model GCF_000759475.1, a genome-scale metabolic model of Pantoea rwandensis: 3 reactions and 6 genes.
The model file names no subsystems; reactions are grouped by the subsystem or pathway that their identifiers have in BiGG, VMH, KEGG or MetaCyc, so a group may be only a fragment of its pathway.

1. fumarate reductase, EC 1.3.99.1
   Fumarate + 2-Demethylmenaquinol 8 <=> Succinate + 2-Demethylmenaquinone 8  (cytosol)
   Genes: LH22_RS16150 or (LH22_RS16155 and LH22_RS16160 and LH22_RS13990) or (LH22_RS16150 and LH22_RS16145)

2. fumarate reductase, EC 1.3.99.1
   Fumarate + Menaquinol 8 <=> Succinate + Menaquinone 8  (cytosol)
   Genes: LH22_RS16150 or (LH22_RS16155 and LH22_RS16160 and LH22_RS13990) or (LH22_RS16150 and LH22_RS16145)

3. Malate dehydrogenase (menaquinone 8 as acceptor), EC 1.1.99.16
   L-Malate + Menaquinone 8 => Oxaloacetate + Menaquinol 8  (cytosol)
   Genes: LH22_RS03150

Genes: LH22_RS16150, LH22_RS16155, LH22_RS16160, LH22_RS13990, LH22_RS16145, LH22_RS03150

Subsystem: Citric Acid Cycle